AGORA2 Staphylococcus epidermidis VCU129: Cell wall biosynthesis
Organism: Staphylococcus epidermidis VCU129
83 reactions and 51 genes.

- dTDP-4-amino-4,6-dideoxy-D-galactose <=> dTDP-3-oxo-4,6-dideoxy-D-glucose + Ammonium in the cytosol. dTDP-4-amino-4,6-dideoxy-D-glucose ammonia-lyase(dTDP-3-oxo-4,6-dideoxy-D-glucose-forming), encoded by WP_002491426.1 or SEVCU129_RS04090.
- CMP + 2 H+ + Plasmenylethanolamine <=> 1-Alkenyl-2-acylglycerol + CDP-ethanolamine(1-) in the cytosol. R07384, encoded by SEVCU129_RS04960 or WP_002491401.1.
- N-Acetyl-beta-D-mannosaminyl-1,4-N-acetyl-D- glucosaminyldiphosphoundecaprenol + 45 CDPglycerol <=> 45 CMP + 45 H+ + Prenol-45n teichoic acid in the cytosol. CDP-glycerol polyglycerophosphate glycerophosphotransferase, encoded by SEVCU129_RS10830 and SEVCU129_RS04540.
- 45 D-alanine + 45 ATP + Prenol-45n teichoic acid => 45 AMP + 45 H2O + 45 Diphosphate + Prenol-45n teichoic acid-alanine substituted in the cytosol. D-alanine-polyphosphoribitol ligase, encoded by SEVCU129_RS08250 and (dltC [WP_001831996.1] or SEVCU129_RS08240) and SEVCU129_RS08235 and SEVCU129_RS08245.
- Peptidoglycan polymer (n-1 subunits) + Prenol-45n teichoic acid-alanine substituted <=> glycerol teichoic acid (n=45), linked, D-ala substituted + Undecaprenyl phosphate in the cytosol. Teichoic acid D-alanine substituted export, encoded by (SEVCU129_RS03355 or SEVCU129_RS04535) and (SEVCU129_RS03360 or SEVCU129_RS04530).
- UDP-N-acetyl-alpha-D-glucosamine(2-) + Undecaprenyl phosphate => UMP + Undecaprenyl diphospho N-acetyl-glucosamine in the cytosol. UDP-N-acetylglucosamine:undecaprenylphosphate N-acetylglucosamine -1-phosphate transferase (EC 2.7.8.33), encoded by SEVCU129_RS06805 or (WP_002491308.1 or WP_002491315.1).
- H2O + 30 UDP-N-acetyl-D-galactosamine(2-) + 30 UDPglucose <=> minor teichoic acid (acetylgalactosamine glucose phosphate, n=30) + 30 UDP + 30 UMP in the cytosol. Minor teichoic acid synthesis (n=30), encoded by SEVCU129_RS06150 or SEVCU129_RS06155.
- UDP-N-acetylmuramoyl-L-alanyl-gamma-D-glutamyl-L-lysyl-D-alanyl-D-alanine + Undecaprenyl phosphate => Undecaprenyl-diphospho-N-acetylmuramoyl-L-alanyl-gamma-D-glutamyl-L-lysyl-D-alanyl-D-alanine + UMP in the cytosol. phospho-N-acetylmuramoyl-pentapeptide-transferase (gamma-glutamate) (EC 2.7.8.13), encoded by SEVCU129_RS04960 or WP_002491401.1.
- Undecaprenyl-diphospho-N-acetylmuramoyl-L-alanyl-gamma-D-glutamyl-L-lysyl-D-alanyl-D-alanine + UDP-N-acetyl-alpha-D-glucosamine(2-) => H+ + Undecaprenyl-diphospho-N-acetylmuramoyl-(N-acetylglucosamine)-L-alanyl-gamma-D-glutamyl-L-lysyl-D-alanyl-D-alanine + UDP in the cytosol. UDP-N-acetylglucosamine-N-acetylmuramyl-(pentapeptide)pyrophosphoryl-undecaprenol N-acetylglucosamine transferase (EC 2.4.1.227), encoded by SEVCU129_RS10170 or WP_002490994.1.
- ATP + Ammonium + Undecaprenyl-diphospho-N-acetylmuramoyl-(N-acetylglucosamine)-L-alanyl-gamma-D-glutamyl-L-lysyl-D-alanyl-D-alanine => ADP + H+ + phosphate + Undecaprenyl-diphospho-N-acetylmuramoyl-(N-acetylglucosamine)-L-alanyl-D-isoglutaminyl-L-lysyl-D-alanyl-D-alanine in the cytosol. glutamine synthetase (uaaGgla) (EC 6.3.1.2), encoded by SEVCU129_RS07840.
- Undecaprenyl phosphate + UDP-N-acetylmuramoyl-L-alanyl-D-glutamyl-meso-2,6-diaminopimeloyl-D-alanyl-D-alanine => Undecaprenyl-diphospho-N-acetylmuramoyl-L-alanyl-D-glutamyl-meso-2,6-diaminopimeloyl-D-alanyl-D-alanine + UMP in the cytosol. phospho-N-acetylmuramoyl-pentapeptide-transferase (meso-2,6-diaminopimelate) (EC 2.7.8.13), encoded by SEVCU129_RS04960 or WP_002491401.1.
- UDP-N-acetyl-alpha-D-glucosamine(2-) + Undecaprenyl-diphospho-N-acetylmuramoyl-L-alanyl-D-glutamyl-meso-2,6-diaminopimeloyl-D-alanyl-D-alanine => H+ + Undecaprenyl-diphospho-N-acetylmuramoyl-(N-acetylglucosamine)-L-ala-D-glu-meso-2,6-diaminopimeloyl-D-ala-D-ala + UDP in the cytosol. UDP-N-acetylglucosamine-N-acetylmuramyl-(pentapeptide)pyrophosphoryl-undecaprenol N-acetylglucosamine transferase (EC 2.4.1.227), encoded by SEVCU129_RS10170 or WP_002490994.1.
- ATP + Ammonium + Undecaprenyl-diphospho-N-acetylmuramoyl-(N-acetylglucosamine)-L-ala-D-glu-meso-2,6-diaminopimeloyl-D-ala-D-ala => ADP + H+ + phosphate + Undecaprenyl-diphospho-N-acetylmuramoyl-(N-acetylglucosamine)-L-alanyl-D-glutaminyl-meso-2,6-diaminopimeloyl-D-alanyl-D-alanine in the cytosol. glutamine synthetase (uaagmda) (EC 6.3.1.2), encoded by SEVCU129_RS07840.
- Peptidoglycan polymer (n-1 subunits) + H+ + Undecaprenyl-diphospho-N-acetylmuramoyl-(N-acetylglucosamine)-L-ala-D-glu-meso-2,6-diaminopimeloyl-D-ala-D-ala => Peptidoglycan polymer (n subunits) + CO2 + Undecaprenyl diphosphate in the cytosol. Peptidoglycan subunit synthesis, encoded by SEVCU129_RS10040 or SEVCU129_RS00415.
- H2O + Undecaprenyl diphosphate => H+ + phosphate + Undecaprenyl phosphate in the cytosol. undecaprenyl-diphosphatase (EC 3.6.1.27), encoded by SEVCU129_RS04735 or WP_002445869.1.
- Peptidoglycan polymer (n-1 subunits) + Prenol-45n teichoic acid-glucose substituted <=> glycerol teichoic acid (n=45), linked, glucose substituted + Undecaprenyl phosphate in the cytosol. Teichoic acid glucose substituted export, encoded by (SEVCU129_RS03360 or SEVCU129_RS04530) and (SEVCU129_RS03355 or SEVCU129_RS04535).
- Peptidoglycan polymer (n-1 subunits) + Prenol-45n teichoic acid <=> glycerol teichoic acid (n=45), linked, unsubstituted + Undecaprenyl phosphate in the cytosol. Teichoic acid unsubstituted export, encoded by (SEVCU129_RS04530 or SEVCU129_RS03360) and (SEVCU129_RS04535 or SEVCU129_RS03355).
- Prenol-45n teichoic acid + 45 UDPglucose <=> 45 H+ + Prenol-45n teichoic acid-glucose substituted + 45 UDP in the cytosol. Polyglycerol-phosphate alpha-glucosyltransferase, encoded by SEVCU129_RS09040 or SEVCU129_RS04165 or SEVCU129_RS00980.
- Ethanolamine => Acetaldehyde + Ammonium in the cytosol. Ethanolamine ammonia-lyase (EC 4.3.1.7), encoded by WP_002458558.1 or SEVCU129_RS03545.
- Acetyl-CoA + D-Glucosamine 1-phosphate => N-Acetyl-D-glucosamine 1-phosphate + CoA + H+ in the cytosol. glucosamine-1-phosphate N-acetyltransferase (EC 2.3.1.157), encoded by 904345.3.175_5_4.peg.
- ATP + Ammonium + Undecaprenyl-diphospho-N-acetylmuramoyl-(N-acetylglucosamine)-L-alanyl-D-glutamyl-L-lysyl-D-alanyl-D-alanine => ADP + H+ + phosphate + Undecaprenyl-diphospho-N-acetylmuramoyl-(N-acetylglucosamine)-L-alanyl-D-glutaminyl-L-lysyl-D-alanyl-D-alanine in the cytosol. glutamine synthetase (uaaAgld) (EC 6.3.1.2), encoded by SEVCU129_RS07840.
- Glycerol 3-phosphate + fa6coa,Iso-C16:0 CoA Isohexadecanoyl-CoA <=> 1-hexadecanoyl-sn-glycerol 3-phosphate + CoA in the cytosol. Hexadecanoyl(palmitoyl)-glycerol-3-phosphate O-acyltransferase, encoded by plsY [WP_002439653.1] or (SEVCU129_RS05945 and SEVCU129_RS05195).
- 1,2-Diisoheptadecanoyl-sn-glycerol + UDPglucose <=> H+ + Monoglucosyl-1,2 diisoheptadecanoylglycerol + UDP in the cytosol. isoheptadecanoyl-UDP-glucosyltransferase (monoglucosyl), encoded by SEVCU129_RS01920.
- Monoglucosyl-1,2 diisoheptadecanoylglycerol + UDPglucose <=> Diglucosyl-1,2 diisoheptadecanoylglycerol + H+ + UDP in the cytosol. isoheptadecanoyl-UDP-glucosyltransferase (diglucosyl), encoded by SEVCU129_RS01920.
- 24 CDPglycerol + Diglucosyl-1,2 diisoheptadecanoylglycerol <=> 24 CMP + 24 H+ + Isoheptadecanoyllipoteichoic acid (n=24), linked, unsubstituted in the cytosol. isoheptadecanoyl-lipoteichoic acid synthesis (n=24), linked, unsubstituted (EC 2.7.8.12), encoded by SEVCU129_RS10830.
- Isoheptadecanoyllipoteichoic acid (n=24), linked, unsubstituted + 24 UDPglucose <=> 24 H+ + Isoheptadecanoyllipoteichoic acid (n=24), linked, glucose substituted + 24 UDP in the cytosol. Isoheptadecanoyl-lipoteichoic acid synthesis n=24 linked glucose substituted, encoded by SEVCU129_RS00980 or SEVCU129_RS04165 or SEVCU129_RS09040.
- 24 D-alanine + 24 ATP + Isoheptadecanoyllipoteichoic acid (n=24), linked, unsubstituted => 24 AMP + 24 H2O + Isoheptadecanoyllipoteichoic acid (n=24), linked, D-alanine substituted + 24 Diphosphate in the cytosol. Isoheptadecanoyl-lipoteichoic acid synthesis n=24 unlinked D-alanine substituted, encoded by SEVCU129_RS08235.
- Isoheptadecanoyllipoteichoic acid (n=24), linked, unsubstituted + 24 UDP-N-acetyl-alpha-D-glucosamine(2-) <=> 24 H+ + Isoheptadecanoyllipoteichoic acid (n=24), linked, N-acetyl-D-glucosamine + 24 UDP in the cytosol. isoheptadecanoyl-lipoteichoic acid synthesis (n=24), linked, N-acetylglucosamine substituted (EC 2.7.8.-), encoded by SEVCU129_RS06805.
- 1,2-Diisopentadecanoyl-sn-glycerol + UDPglucose <=> H+ + Monoglucosyl-1,2 diisopentadecanoylglycerol + UDP in the cytosol. isopentadecanoyl-UDP-glucosyltransferase (monoglucosyl), encoded by SEVCU129_RS01920.
- Monoglucosyl-1,2 diisopentadecanoylglycerol + UDPglucose <=> Diglucosyl-1,2 diisopentadecanoylglycerol + H+ + UDP in the cytosol. isopentadecanoyl-UDP-glucosyltransferase (diglucosyl), encoded by SEVCU129_RS01920.
- 24 CDPglycerol + Diglucosyl-1,2 diisopentadecanoylglycerol <=> 24 CMP + 24 H+ + Isopentadecanoyllipoteichoic acid (n=24), linked, unsubstituted in the cytosol. isopentadecanoyl-lipoteichoic acid synthesis (n=24), linked, unsubstituted (EC 2.7.8.12), encoded by SEVCU129_RS10830.
- Isopentadecanoyllipoteichoic acid (n=24), linked, unsubstituted + 24 UDPglucose <=> 24 H+ + Isopentadecanoyllipoteichoic acid (n=24), linked, glucose substituted + 24 UDP in the cytosol. Isopentadecanoyl-lipoteichoic acid synthesis n=24 linked glucose substituted, encoded by SEVCU129_RS00980 or SEVCU129_RS04165 or SEVCU129_RS09040.
- 24 D-alanine + 24 ATP + Isopentadecanoyllipoteichoic acid (n=24), linked, unsubstituted => 24 AMP + 24 H2O + Isopentadecanoyllipoteichoic acid (n=24), linked, D-alanine substituted + 24 Diphosphate in the cytosol. Isopentadecanoyl-lipoteichoic acid synthesis n=24 unlinked D-alanine substituted, encoded by SEVCU129_RS08235.
- Isopentadecanoyllipoteichoic acid (n=24), linked, unsubstituted + 24 UDP-N-acetyl-alpha-D-glucosamine(2-) <=> 24 H+ + Isopentadecanoyllipoteichoic acid (n=24), linked, N-acetyl-D-glucosamine + 24 UDP in the cytosol. isopentadecanoyl-lipoteichoic acid synthesis (n=24), linked, N-acetylglucosamine substituted (EC 2.7.8.-), encoded by SEVCU129_RS06805.
- 1,2-Diisotetradecanoyl-sn-glycerol + UDPglucose <=> H+ + Monoglucosyl-1,2 diisotetradecanoylglycerol + UDP in the cytosol. isotetradecanoyl-UDP-glucosyltransferase (monoglucosyl), encoded by SEVCU129_RS01920.
- Monoglucosyl-1,2 diisotetradecanoylglycerol + UDPglucose <=> Diglucosyl-1,2 diisotetradecanoylglycerol + H+ + UDP in the cytosol. isotetradecanoyl-UDP-glucosyltransferase (diglucosyl), encoded by SEVCU129_RS01920.
- 24 CDPglycerol + Diglucosyl-1,2 diisotetradecanoylglycerol <=> 24 CMP + 24 H+ + Isotetradecanoyllipoteichoic acid (n=24), linked, unsubstituted in the cytosol. isotetradecanoyl-lipoteichoic acid synthesis (n=24), linked, unsubstituted (EC 2.7.8.12), encoded by SEVCU129_RS10830.
- Isotetradecanoyllipoteichoic acid (n=24), linked, unsubstituted + 24 UDPglucose <=> 24 H+ + Isotetradecanoyllipoteichoic acid (n=24), linked, glucose substituted + 24 UDP in the cytosol. Isotetradecanoyl-lipoteichoic acid synthesis n=24 linked glucose substituted, encoded by SEVCU129_RS09040 or SEVCU129_RS04165 or SEVCU129_RS00980.
- 24 D-alanine + 24 ATP + Isotetradecanoyllipoteichoic acid (n=24), linked, unsubstituted => 24 AMP + 24 H2O + Isotetradecanoyllipoteichoic acid (n=24), linked, D-alanine substituted + 24 Diphosphate in the cytosol. Isotetradecanoyl-lipoteichoic acid synthesis n=24 unlinked D-alanine substituted, encoded by SEVCU129_RS08235.
- Isotetradecanoyllipoteichoic acid (n=24), linked, unsubstituted + 24 UDP-N-acetyl-alpha-D-glucosamine(2-) <=> 24 H+ + Isotetradecanoyllipoteichoic acid (n=24), linked, N-acetyl-D-glucosamine + 24 UDP in the cytosol. isotetradecanoyl-lipoteichoic acid synthesis (n=24), linked, N-acetylglucosamine substituted (EC 2.7.8.-), encoded by SEVCU129_RS06805.
- 1,2-Diisohexadecanoyl-sn-glycerol + UDPglucose <=> H+ + Monoglucosyl-1,2 diisohexadecanoylglycerol + UDP in the cytosol. isohexadecanoyl-UDP-glucosyltransferase (monoglucosyl), encoded by SEVCU129_RS01920.
- Monoglucosyl-1,2 diisohexadecanoylglycerol + UDPglucose <=> Diglucosyl-1,2 diisohexadecanoylglycerol + H+ + UDP in the cytosol. isohexadecanoyl-UDP-glucosyltransferase (diglucosyl), encoded by SEVCU129_RS01920.
- 24 CDPglycerol + Diglucosyl-1,2 diisohexadecanoylglycerol <=> 24 CMP + 24 H+ + Isohexadecanoyllipoteichoic acid (n=24), linked, unsubstituted in the cytosol. isohexadecanoyl-lipoteichoic acid synthesis (n=24), linked, unsubstituted (EC 2.7.8.12), encoded by SEVCU129_RS10830.
- Isohexadecanoyllipoteichoic acid (n=24), linked, unsubstituted + 24 UDPglucose <=> 24 H+ + Isohexadecanoyllipoteichoic acid (n=24), linked, glucose substituted + 24 UDP in the cytosol. Isohexadecanoyl-lipoteichoic acid synthesis n=24 linked glucose substituted, encoded by SEVCU129_RS00980 or SEVCU129_RS04165 or SEVCU129_RS09040.
- 24 D-alanine + 24 ATP + Isohexadecanoyllipoteichoic acid (n=24), linked, unsubstituted => 24 AMP + 24 H2O + Isohexadecanoyllipoteichoic acid (n=24), linked, D-alanine substituted + 24 Diphosphate in the cytosol. Isohexadecanoyl-lipoteichoic acid synthesis n=24 unlinked D-alanine substituted, encoded by SEVCU129_RS08235.
- Isohexadecanoyllipoteichoic acid (n=24), linked, unsubstituted + 24 UDP-N-acetyl-alpha-D-glucosamine(2-) <=> 24 H+ + Isohexadecanoyllipoteichoic acid (n=24), linked, N-acetyl-D-glucosamine + 24 UDP in the cytosol. isohexadecanoyl-lipoteichoic acid synthesis (n=24), linked, N-acetylglucosamine substituted (EC 2.7.8.-), encoded by SEVCU129_RS06805.
- 1,2-Diacyl-sn-glycerol (ditetradecanoyl, n-C14:0) + UDPglucose <=> H+ + Monoglucosyl-1,2 dimyristoylglycerol + UDP in the cytosol. Myristoyl-UDP-glucosyltransferase monoglucosyl, encoded by SEVCU129_RS01920.
- Monoglucosyl-1,2 dimyristoylglycerol + UDPglucose <=> Diglucosyl-1,2 dimyristoylglycerol + H+ + UDP in the cytosol. Myristoyl-UDP-glucosyltransferase diglucosyl, encoded by SEVCU129_RS01920.
- 24 CDPglycerol + Diglucosyl-1,2 dimyristoylglycerol <=> 24 CMP + 24 H+ + Myristoyllipoteichoic acid (n=24), linked, unsubstituted in the cytosol. myristoyl-lipoteichoic acid synthesis (n=24), linked, unsubstituted (EC 2.7.8.12), encoded by SEVCU129_RS10830.
- Myristoyllipoteichoic acid (n=24), linked, unsubstituted + 24 UDPglucose <=> 24 H+ + Myristoyllipoteichoic acid (n=24), linked, glucose substituted + 24 UDP in the cytosol. Myristoyl-lipoteichoic acid synthesis n=24 linked glucose substituted, encoded by SEVCU129_RS00980 or SEVCU129_RS04165 or SEVCU129_RS09040.
- 24 D-alanine + 24 ATP + Myristoyllipoteichoic acid (n=24), linked, unsubstituted => 24 AMP + 24 H2O + Myristoyllipoteichoic acid (n=24), linked, D-alanine substituted + 24 Diphosphate in the cytosol. Myristoyl-lipoteichoic acid synthesis n=24 unlinked D-alanine substituted, encoded by SEVCU129_RS08235.
- Myristoyllipoteichoic acid (n=24), linked, unsubstituted + 24 UDP-N-acetyl-alpha-D-glucosamine(2-) <=> 24 H+ + Myristoyllipoteichoic acid (n=24), linked, N-acetyl-D-glucosamine + 24 UDP in the cytosol. myristoyl-lipoteichoic acid synthesis (n=24), linked, N-acetylglucosamine substituted (EC 2.7.8.-), encoded by SEVCU129_RS06805.
- D-Glucosamine 1-phosphate <=> D-Glucosamine 6-phosphate in the cytosol. phosphoglucosamine mutase (EC 5.4.2.10), encoded by 904345.3.454_3.peg or 904345.3.729_3.peg.
- 1,2-Diacyl-sn-glycerol (dihexadecanoyl, n-C16:0) + UDPglucose <=> H+ + Monoglucosyl-1,2 dipalmitoylglycerol + UDP in the cytosol. Palmitoyl-UDP-glucosyltransferase monoglucosyl, encoded by SEVCU129_RS01920.
- Monoglucosyl-1,2 dipalmitoylglycerol + UDPglucose <=> Diglucosyl-1,2 dipalmitoylglycerol + H+ + UDP in the cytosol. Palmitoyl-UDP-glucosyltransferase diglucosyl, encoded by SEVCU129_RS01920.
- 24 CDPglycerol + Diglucosyl-1,2 dipalmitoylglycerol <=> 24 CMP + 24 H+ + Palmitoyllipoteichoic acid (n=24), linked, unsubstituted in the cytosol. palmitoyl-lipoteichoic acid synthesis (n=24), linked, unsubstituted (EC 2.7.8.12), encoded by SEVCU129_RS10830.
- Palmitoyllipoteichoic acid (n=24), linked, unsubstituted + 24 UDPglucose <=> 24 H+ + Palmitoyllipoteichoic acid (n=24), linked, glucose substituted + 24 UDP in the cytosol. Palmitoyl-lipoteichoic acid synthesis n=24 linked glucose substituted, encoded by SEVCU129_RS04165 or SEVCU129_RS09040 or SEVCU129_RS00980.
- 24 D-alanine + 24 ATP + Palmitoyllipoteichoic acid (n=24), linked, unsubstituted => 24 AMP + 24 H2O + Palmitoyllipoteichoic acid (n=24), linked, D-alanine substituted + 24 Diphosphate in the cytosol. Palmitoyl-lipoteichoic acid synthesis n=24 unlinked D-alanine substituted, encoded by SEVCU129_RS08235.
- Palmitoyllipoteichoic acid (n=24), linked, unsubstituted + 24 UDP-N-acetyl-alpha-D-glucosamine(2-) <=> 24 H+ + Palmitoyllipoteichoic acid (n=24), linked, N-acetyl-D-glucosamine + 24 UDP in the cytosol. palmitoyl-lipoteichoic acid synthesis (n=24), linked, N-acetylglucosamine substituted (EC 2.7.8.-), encoded by SEVCU129_RS06805.
- Glycerol 3-phosphate + Stearoyl-CoA (n-C18:0CoA) => 1-octadecanoyl-sn-glycerol 3-phosphate + CoA in the cytosol. Stearoyl-glycerol-3-phosphate O-acyltransferase, encoded by plsY [WP_002439653.1] or (SEVCU129_RS05945 and SEVCU129_RS05195).
- 1,2-Diacyl-sn-glycerol (dioctadecanoyl, n-C18:0) + UDPglucose => H+ + Monoglucosyl-1,2 distearoylglycerol + UDP in the cytosol. Stearoyl-UDP-glucosyltransferase monoglucosyl, encoded by SEVCU129_RS01920.
- Monoglucosyl-1,2 distearoylglycerol + UDPglucose => Diglucosyl-1,2 distearoylglycerol + H+ + UDP in the cytosol. Stearoyl-UDP-glucosyltransferase diglucosyl, encoded by SEVCU129_RS01920.
- 24 CDPglycerol + Diglucosyl-1,2 distearoylglycerol <=> 24 CMP + 24 H+ + Stearoyllipoteichoic acid (n=24), linked, unsubstituted in the cytosol. stearoyl-lipoteichoic acid synthesis (n=24), linked, unsubstituted (EC 2.7.8.12), encoded by SEVCU129_RS10830.
- Stearoyllipoteichoic acid (n=24), linked, unsubstituted + 24 UDPglucose <=> 24 H+ + Stearoyllipoteichoic acid (n=24), linked, glucose substituted + 24 UDP in the cytosol. Stearoyl-lipoteichoic acsd synthesis n=24 linked glucose substituted, encoded by SEVCU129_RS00980 or SEVCU129_RS04165 or SEVCU129_RS09040.
- 24 D-alanine + 24 ATP + Stearoyllipoteichoic acid (n=24), linked, unsubstituted => 24 AMP + 24 H2O + 24 Diphosphate + Stearoyllipoteichoic acid (n=24), linked, D-alanine substituted in the cytosol. Stearoyl-lipoteichoic acid synthesis n=24 unlinked D-alanine substituted, encoded by SEVCU129_RS08235.
- Stearoyllipoteichoic acid (n=24), linked, unsubstituted + 24 UDP-N-acetyl-alpha-D-glucosamine(2-) <=> 24 H+ + Stearoyllipoteichoic acid (n=24), linked, N-acetyl-D-glucosamine + 24 UDP in the cytosol. stearoyl-lipoteichoic acid synthesis (n=24), linked, N-acetylglucosamine substituted (EC 2.7.8.-), encoded by SEVCU129_RS06805.
- Glycerol 3-phosphate + Tetradecanoyl-CoA (n-C14:0CoA) <=> 1-tetradecanoyl-sn-glycerol 3-phosphate + CoA in the cytosol. Tetradecanoyl-CoA(myristoyl)-glycerol-3-phosphate O-acyltransferase, encoded by plsY [WP_002439653.1] or (SEVCU129_RS05195 and SEVCU129_RS05945).
- 24 CDPglycerol + Diglucosyl-1,2 dianteisopentadecanoylglycerol <=> Anteisopentadecanoyllipoteichoic acid (n=24), linked, unsubstituted + 24 CMP + 24 H+ in the cytosol. anteisopentadecanoyl-lipoteichoic acid synthesis (n=24), linked, unsubstituted (EC 2.7.8.12), encoded by SEVCU129_RS10830.
- Anteisopentadecanoyllipoteichoic acid (n=24), linked, unsubstituted + 24 UDPglucose <=> Anteisopentadecanoyllipoteichoic acid (n=24), linked, glucose substituted + 24 H+ + 24 UDP in the cytosol. Anteisopentadecanoyl-lipoteichoic acid synthesis n=24 linked glucose substituted, encoded by SEVCU129_RS00980 or SEVCU129_RS04165 or SEVCU129_RS09040.
- Anteisopentadecanoyllipoteichoic acid (n=24), linked, unsubstituted + 24 D-alanine + 24 ATP => Anteisopentadecanoyllipoteichoic acid (n=24), linked, D-alanine substituted + 24 AMP + 24 H2O + 24 Diphosphate in the cytosol. Anteisopentadecanoyl-lipoteichoic acid synthesis n=24 unlinked D-alanine substituted, encoded by SEVCU129_RS08235.
- Anteisopentadecanoyllipoteichoic acid (n=24), linked, unsubstituted + 24 UDP-N-acetyl-alpha-D-glucosamine(2-) <=> Anteisopentadecanoyllipoteichoic acid (n=24), linked, N-acetyl-D-glucosamine + 24 H+ + 24 UDP in the cytosol. anteisopentadecanoyl-lipoteichoic acid synthesis (n=24), linked, N-acetylglucosamine substituted (EC 2.7.8.-), encoded by SEVCU129_RS06805.
- 24 CDPglycerol + Diglucosyl-1,2 dianteisoheptadecanoylglycerol <=> Anteisoheptadecanoyllipoteichoic acid (n=24), linked, unsubstituted + 24 CMP + 24 H+ in the cytosol. anteisoheptadecanoyl-lipoteichoic acid synthesis (n=24), linked, unsubstituted (EC 2.7.8.12), encoded by SEVCU129_RS10830.
- Anteisoheptadecanoyllipoteichoic acid (n=24), linked, unsubstituted + 24 UDPglucose <=> Anteisoheptadecanoyllipoteichoic acid (n=24), linked, glucose substituted + 24 H+ + 24 UDP in the cytosol. Anteisoheptadecanoyl-lipoteichoic acid synthesis n=24 linked glucose substituted, encoded by SEVCU129_RS00980 or SEVCU129_RS04165 or SEVCU129_RS09040.
- Anteisoheptadecanoyllipoteichoic acid (n=24), linked, unsubstituted + 24 D-alanine + 24 ATP => Anteisoheptadecanoyllipoteichoic acid (n=24), linked, D-alanine substituted + 24 AMP + 24 H2O + 24 Diphosphate in the cytosol. Anteisoheptadecanoyl-lipoteichoic acid synthesis n=24 unlinked D-alanine substituted, encoded by SEVCU129_RS08235.
- Anteisoheptadecanoyllipoteichoic acid (n=24), linked, unsubstituted + 24 UDP-N-acetyl-alpha-D-glucosamine(2-) <=> Anteisoheptadecanoyllipoteichoic acid (n=24), linked, N-acetyl-D-glucosamine + 24 H+ + 24 UDP in the cytosol. anteisoheptadecanoyl-lipoteichoic acid synthesis (n=24), linked, N-acetylglucosamine substituted (EC 2.7.8.-), encoded by SEVCU129_RS06805.
- H+ + NADPH + UDP-N-acetyl-3-O-(1-carboxyvinyl)-D-glucosamine => NADP+ + UDP-N-acetylmuramate in the cytosol. UDP-N-acetylenolpyruvoylglucosamine reductase (EC 1.1.1.158), encoded by WP_002445929.1 or SEVCU129_RS06760.
- L-alanine + ATP + UDP-N-acetylmuramate => ADP + H+ + phosphate + UDP-N-acetylmuramoyl-L-alanine in the cytosol. UDP-N-acetylmuramoyl-L-alanine synthetase (EC 6.3.2.8), encoded by (WP_002447448.1 or SEVCU129_RS00385) or WP_002446826.1.
- ATP + D-Glutamate + UDP-N-acetylmuramoyl-L-alanine => ADP + H+ + phosphate + UDP-N-acetylmuramoyl-L-alanyl-D-glutamate in the cytosol. UDP-N-acetylmuramoyl-L-alanyl-D-glutamate synthetase (EC 6.3.2.9), encoded by WP_002486280.1 or SEVCU129_RS04965.
- ATP + L-lysine + UDP-N-acetylmuramoyl-L-alanyl-D-glutamate <=> ADP + H+ + phosphate + UDP-N-acetylmuramoyl-L-alanyl-alpha-D-glutamyl-L-lysine in the cytosol. UDP-N-acetylmuramoyl-L-alanyl-D-glutamate:L-lysine ligase, encoded by WP_002446539.1 or SEVCU129_RS09595.
- meso-2,6-Diaminoheptanedioate + ATP + UDP-N-acetylmuramoyl-L-alanyl-D-glutamate => ADP + H+ + phosphate + UDP-N-acetylmuramoyl-L-alanyl-D-gamma-glutamyl-meso-2,6-diaminopimelate in the cytosol. UDP-N-acetylmuramoyl-L-alanyl-D-glutamyl-meso-2,6-diaminopimelate synthetase (EC 6.3.2.13), no gene assigned.
- D-Alanyl-D-alanine + ATP + UDP-N-acetylmuramoyl-L-alanyl-D-gamma-glutamyl-meso-2,6-diaminopimelate => ADP + H+ + phosphate + UDP-N-acetylmuramoyl-L-alanyl-D-glutamyl-meso-2,6-diaminopimeloyl-D-alanyl-D-alanine in the cytosol. UDP-N-acetylmuramoyl-L-alanyl-D-glutamyl-meso-2,6-diaminopimeloyl-D-alanyl-D-alanine synthetase (EC 6.3.2.15), encoded by WP_002491192.1.
- Farnesyl diphosphate + 8 Isopentenyl diphosphate => 8 Diphosphate + Undecaprenyl diphosphate in the cytosol. Undecaprenyl diphosphate synthase (EC 2.5.1.31), encoded by SEVCU129_RS05345.
- 2-Octaprenyl-6-methoxy-1,4-benzoquinone + S-Adenosyl-L-methionine => 2-Octaprenyl-3-methyl-6-methoxy-1,4-benzoquinone + S-Adenosyl-L-homocysteine + H+ in the cytosol. URFGTT (EC 2.1.1.-), encoded by 904345.3.271_13.peg.